LPL_RA8 (Devlin-Moyer/macaw): Reactions with no subsystem (part 1 of 2)
Organism: Lactiplantibacillus plantarum WCFS1
296 reactions and 393 genes.

1. lysine:H+ symporter
   ->
   Genes: lp_1008

2. transport and phosphorylation of D-sorbitol;transport of D-sorbitol, EC 2.7.1.198
   Hpr-pi-phospho-L-histidines + D-sorbitol -> D-sorbitol 6-phosphate + -His-  (system)
   Genes: lp_0230 or lp_0232 or lp_3546 or lp_3601 or lp_3619 or lp_3620 or lp_3653 or lp_3654

3. uridine 2'3'-cyclic phosphodiesterase, EC 3.1.4.16
   uridine 2'3'-cyclic monophosphate + H2O -> uridine 3'-monophosphate + H+  (system)
   Genes: lp_3400
   Evidence: PMID 3005231

4. uridine 3' nucleotidase;3'UMP phosphatase, EC 3.1.3.6
   uridine 3'-monophosphate + H2O -> phosphate + uridine  (system)
   Genes: lp_3400
   Evidence: PMID 2158995

5. uridine kinase, EC 2.7.1.48
   GTP + uridine -> GDP + H+ + UMP  (system)
   Genes: lp_1562

6. undecaprenyl-phosphate galactose phosphotransferase, EC 2.7.8.6
   UDP-alpha-D-galactose + di-trans,octa-cis-undecaprenyl phosphate <-> alpha-D-galactosyl-diphosphoundecaprenol + UMP  (system)
   Genes: lp_1233

7. transport of uridine
   ->
   Genes: lp_3204

8. sodium independent glutamine/arginine exchange
   ->
   Genes: lp_0861 or lp_1120

9. L-carnitine : gamma-butyrobetaine antiporter
   ->
   Genes: lp_3324

10. L-glyceraldehyde 3-phosphate reductase
   L-glyceraldehyde 3-phosphate + NADPH + H+ -> sn-glycerol 3-phosphate + NADP+  (system)
   Genes: lp_0206 or lp_3489

11. diffusion of glyceraldehyde
   <->
   Genes: lp_0171 or lp_0372 or lp_3436

12. (R,S)-piperidine-2-carboxamide, EC 3.5.1.101
   (S)-piperidine-2-carboxamide + H+ + H2O <-> ammonium + L-pipecolate  (system)
   Genes: lp_0088
   Evidence: PMID 15066172

13. methyl-alpha-D-galactpyranoside transport
   ->
   Genes: lp_3468 or lp_3486

14. diguanylate cyclase, EC 2.7.7.65
   2 GTP -> cyclic di-3',5'-guanylate + 2 diphosphate  (system)
   Genes: lp_2524 or lp_3021

15. transport of ferric dicitrate, EC 3.6.3.34
   ATP + H2O -> ADP + H+ + phosphate  (system)
   Genes: lp_1095 or lp_1475 or lp_3104 or lp_3105 or lp_3106

16. melibiose:H+/Na+/Li+ symporter
   ->
   Genes: lp_3468 or lp_3486

17. Na+/K+:H+ antiporter ChaA;K+ : H+ antiporter;K+ : H+ antiporter KefC;K+ : H+ antiporter KefB
   ->
   Genes: lp_0400 or lp_2827 or lp_3565

18. transport and phosphorylation of L-ascorbate, EC 2.7.1.194
   L-ascorbate + Hpr-pi-phospho-L-histidines -> -His- + L-ascorbate 6-phosphate  (system)
   Genes: lp_3136 or lp_3540

19. 2,6-dimethoxyphenol:oxygen oxidoreductase
   2 2,6-dimethoxyphenol + oxygen <-> 3,3',5,5'-tetramethoxydiphenoquinone + 2 H2O  (system)
   Genes: lp_0355

20. transport of D-galactose
   ->
   Genes: lp_3557 or lp_3611

21. 23S rRNA m5U1939 methyltransferase, EC 2.1.1.190
   23S-rRNA-uracil-1939 + S-adenosyl-L-methionine -> 23S-rRNA 5-methyluridine + S-adenosyl-L-homocysteine + H+  (system)
   Genes: lp_1151 or lp_3226

22. N-acetylglucosamine PTS permease;N-acetyl-D-galactosamine PTS;N-acetyl-D-glucosamine PTS permease, EC 2.7.1.193
   Hpr-pi-phospho-L-histidines + N-Acetyl-D-glucosamine -> -His- + N-Acetyl-D-glucosamine 6-phosphate  (system)
   Genes: lp_0575 or lp_0576 or lp_0577 or lp_0586 or lp_0587 or lp_2531 or lp_2648 or lp_2649 or lp_2650 or lp_2969
   Evidence: PMID 17933912, 8969209

23. transport of deoxyuridine
   ->
   Genes: lp_3204

24. (S)-2-hydroxybutanoate transporter
   ->
   Genes: lp_1814

25. thiosulfate ABC transporter, EC 3.6.3.25
   ATP + H2O -> ADP + H+ + phosphate  (system)
   Genes: lp_0100 or lp_0149 or lp_3225

26. D-cystine ABC transporter
   ATP + H2O -> ADP + H+ + phosphate  (system)
   Genes: lp_0299 or lp_0882 or lp_0883 or lp_1074 or lp_1393 or lp_2111 or lp_2314 or lp_3000 or lp_3209 or lp_3210 or lp_3211 or lp_3214

27. ATP triphosphatase;ATP phosphatase;ATPase, EC 3.6.1.15, 3.6.1.3
   ATP + H2O -> ADP + H+ + phosphate  (system)
   Genes: lp_3196

28. transport of deoxyadenosine
   ->
   Genes: lp_3204

29. urate:H+ symporter
   ->
   Genes: lp_2710

30. L-methionine S-oxide transport
   ATP + H2O -> ADP + H+ + phosphate  (system)
   Genes: lp_1744 or lp_1745 or lp_1746 or lp_2350 or lp_2351 or lp_2352 or lp_2739 or lp_2823 or lp_2857

31. transport of Fe2+;Fe2+ transporter
   ->
   Genes: lp_1466

32. hydroperoxylinolenate reductase
   13(S)-HPOTE + NADPH + H+ -> (9Z,11E,13S,15Z)-13-hydroxyoctadeca-9,11,15- + NADP+ + H2O  (system)
   Genes: lp_0220
   Evidence: PMID 11418106

33. tRNA m1G37 methyltransferase;tRNA (guanine37-N1)-methyltransferase, EC 2.1.1.228
   Guanine37-in-tRNA + S-adenosyl-L-methionine -> S-adenosyl-L-homocysteine + H+ + an N1-methylguanine37 in tRNA  (system)
   Genes: lp_1639

34. D-mannitol transport;transport and phosphorylation of D-mannitol, EC 2.7.1.197
   Hpr-pi-phospho-L-histidines + D-mannitol -> -His- + D-mannitol 1-phosphate  (system)
   Genes: lp_0230 or lp_0232 or lp_3619 or lp_3620 or lp_3653 or lp_3654

35. fructose-6-phosphate aldolase
   beta-D-fructofuranose 6-phosphate <-> dihydroxyacetone + D-glyceraldehyde 3-phosphate  (system)
   Genes: lp_2600 or lp_3539 or lp_3617

36. dihydroxyacetone kinase
   dihydroxyacetone + Hpr-pi-phospho-L-histidines -> glycerone phosphate + PTSH-MONOMER  (system)
   Genes: lp_0166 or lp_0168 or lp_0169

37. cysteine sulfinate desulfinase
   3-sulfinoalanine + H2O -> L-alanine + H+ + sulfite  (system)
   Genes: lp_1470

38. djenkolate ABC transporter
   ATP + H2O -> ADP + H+ + phosphate  (system)
   Genes: lp_0299 or lp_0882 or lp_0883 or lp_1074 or lp_1393 or lp_2111 or lp_2314 or lp_3000 or lp_3209 or lp_3210 or lp_3211 or lp_3214

39. transport of L-alanine
   ->
   Genes: lp_1811 or lp_2240 or lp_3339
   Evidence: PMID 15221223

40. tRNA (cytidine-2'-O)-ribose methyltransferase, EC 2.1.1.207
   Cytidine-34-tRNAs + S-adenosyl-L-methionine -> 2-O-Methylcytidine-34-tRNAs + S-adenosyl-L-homocysteine + H+  (system)
   Genes: lp_2211

41. citrate:succinate antiporter
   ->
   Genes: lp_0056 or lp_1087 or lp_1102

42. L-arginine transporter, EC 3.6.3.21
   ATP + H2O -> ADP + H+ + phosphate  (system)
   Genes: lp_0881

43. transport of L-isoleucine
   ATP + H2O -> ADP + H+ + phosphate  (system)
   Genes: lp_2981 or lp_2982 or lp_2983 or lp_2984 or lp_2985

44. tRNA pseudouridine55 synthase, EC 5.4.99.25
   a tRNA uridine55 -> a pseudouridine55 in tRNA  (system)
   Genes: lp_2032

45. beta-keto ester reductase
   ethyl-2-methylacetoacetate + NADPH + H+ -> ethyl-(2R)-methyl-(3S)-hydroxybutanoate + NADP+  (system)
   Genes: lp_0221 or lp_2803
   Evidence: PMID 11934293, 9811658, 10427017

46. phosphatidylglycerol lysyltransferase, EC 2.3.2.3
   Charged-LYS-tRNAs + L-1-PHOSPHATIDYL-GLYCEROL -> 3-Phosphatidyl-1'-(3'-O-L-lysyl)glycerol + LYS-tRNAs  (system)
   Genes: lp_0690

47. transport of Mn(2+)
   ->
   Genes: lp_0275 or lp_1295 or lp_2992

48. protocatechuate decarboxylase, EC 4.1.1.63
   protocatechuate + H+ -> CO2 + catechol  (system)
   Genes: lp_0271 or lp_0272 or lp_2945

49. L(+)-tartrate dehydratase, EC 4.2.1.32
   L-tartrate -> oxaloacetate + H2O  (system)
   Genes: lp_1089 or lp_1090

50. glycolate dehydrogenase, EC 1.1.99.14
   ETR-Quinones + glycolate -> ETR-Quinols + glyoxylate  (system)
   Genes: lp_0291

51. Cu transporting P-type ATPase;copper P1B-ATPase;copper-transporting ATPase;Cu-ATPase
   ATP + H2O <-> ADP + H+ + phosphate  (system)
   Genes: lp_3327
   Evidence: PMID 7499355

52. branched chain amino acid transporter BrnQ
   ->
   Genes: lp_0399 or lp_2213 or lp_3466

53. 2-deoxy-D-glucose PTS permease, EC 2.7.1.199
   2-deoxy-D-glucose + Hpr-pi-phospho-L-histidines -> 2-deoxy-D-glucose 6-phosphate + -His-  (system)
   Genes: lp_0575 or lp_0576 or lp_0577 or lp_0586 or lp_0587

54. copper-transporting ATPase, EC 3.6.3.4
   ATP + H2O -> ADP + H+ + phosphate  (system)
   Genes: lp_1919 or lp_3055 or lp_3363 or lp_3435

55. xanthine:H+ symporter;xanthine:H+ symporter XanP;xanthine:H+ symporter XanQ
   ->
   Genes: lp_2710

56. fructoselysine transporter
   ->
   Genes: lp_0888

57. L-leucine transport;transport of L-leucine
   ATP + H2O -> ADP + H+ + phosphate  (system)
   Genes: lp_2981 or lp_2982 or lp_2983 or lp_2984 or lp_2985

58. transport of L-glutamine, EC 3.6.3.21
   ATP + H2O -> ADP + H+ + phosphate  (system)
   Genes: lp_0802 or lp_0803 or lp_2110 or lp_2312 or lp_2313 or lp_2499

59. UDP-Gal:alpha-D-GlcNAc-diphosphoundecaprenol alpha-1,3-galactosyltransferase, EC 2.4.1.343
   N-acetyl-alpha-D-glucosaminyldiphospho-ditrans,octacis-undecaprenol + UDP-alpha-D-galactose -> alpha-D-galactosyl-(1rarr3)-N-acetyl-alpha-D-glucosaminyl-diphospho-ditrans,octacis-undecaprenol + H+ + UDP  (system)
   Genes: lp_1202 or lp_2103

60. 4-hydroxythreonine kinase
   ATP + 4-hydroxy-L-threonine -> 4-phospho-hydroxy-L-threonine + ADP + H+  (system)
   Genes: lp_0572

61. K+ transporting ATPase, EC 3.6.3.12
   ATP + H2O -> ADP + H+ + phosphate  (system)
   Genes: lp_1154

62. K+ transporter Kup;K+ channel Kch
   ->
   Genes: lp_0525 or lp_3279

63. transport of a glycerophosphodiester
   ATP + H2O -> ADP + H+ + phosphate  (system)
   Genes: lp_0180 or lp_1325 or lp_1326 or lp_3635

64. diffusion of glycine
   <->
   Genes: lp_0171 or lp_0372 or lp_3436

65. peptidyl-prolyl cis-trans isomerase;peptidyl prolyl cis-trans isomerase, EC 5.2.1.8
   Peptidylproline (omega=180) <-> Peptidylproline (omega=0)  (system)
   Genes: lp_2118 or lp_2231c

66. methyl-alpha-D-galactpyranoside transport
   ->
   Genes: lp_3468 or lp_3486

67. selenate  ABC transporter;selenate ABC transporter
   ATP + H2O -> ADP + H+ + phosphate  (system)
   Genes: lp_0100 or lp_0149 or lp_3225

68. cytidine 2'3'-cyclic phosphodiesterase, EC 3.1.4.16
   cytidine 2',3'-cyclic monophosphate + H2O -> cytidine-3'-monophosphate + H+  (system)
   Genes: lp_3400
   Evidence: PMID 3005231

69. 3'CMP phosphatase;cytidine 3' nucleotidase;cytidine 3'-phosphate phosphohydrolase, EC 3.1.3.6
   cytidine-3'-monophosphate + H2O -> cytidine + phosphate  (system)
   Genes: lp_3400
   Evidence: PMID 15489502

70. cytidine kinase, EC 2.7.1.213
   cytidine + GTP -> CMP + GDP + H+  (system)
   Genes: lp_1562

71. transport of a tripeptide
   ->
   Genes: lp_0551

72. transporrt of a glucuronide
   ->
   Genes: lp_0331 or lp_0975

73. thiamin(e) ABC transporter
   ATP + H2O -> ADP + H+ + phosphate  (system)
   Genes: lp_2543 or lp_2972

74. L-phenylalanine:H+ symporter;phenylalanine:H+ symporter PheP
   ->
   Genes: lp_0120

75. jasmonoyl-L-isoleucine hydrolase, EC 3.5.1.127
   (+)-7-epi-jasmonoyl-L-isoleucine + H2O -> (+)-7-epi-jasmonate + L-isoleucine  (system)
   Genes: lp_1664
   Evidence: PMID 17291501

76. chloride:H+ antiporter ClcA
   ->
   Genes: lp_0794

77. ATP-dependent lipid A-core flippase
   ATP + H2O -> ADP + H+ + phosphate  (system)
   Genes: lp_0423 or lp_2394 or lp_2395 or lp_2497 or lp_2893 or lp_2894 or lp_2966 or lp_3040 or lp_3042 or lp_3647 or lp_3648

78. D-glucosamine PTS permease, EC 2.7.1.191
   GLUM + Hpr-pi-phospho-L-histidines -> D-Glucosamine phosphate + -His-  (system)
   Genes: lp_0575 or lp_0576 or lp_0577 or lp_0586 or lp_0587 or lp_2531 or lp_2969

79. transport of inosine
   ->
   Genes: lp_3204

80. (R)-lactate transporter
   <->
   Genes: lp_1814

81. D-gluconate transporter;D-gluconate transprter
   ->
   Genes: lp_1249

82. sulfate  ABC transporter;sulfate ABC transporter, EC 3.6.3.25
   ATP + H2O -> ADP + H+ + phosphate  (system)
   Genes: lp_0100 or lp_0149 or lp_3225

83. alpha-galactosidase, EC 3.2.1.22
   Alpha-D-Galactosides + H2O -> alpha-D-galactose + Non-Galactosylated-Galactose-Acceptors  (system)
   Genes: lp_3485

84. nucleoside diphosphate kinase;ribonucleoside-diphosphate kinase, EC 2.7.4.6
   ATP + Nucleoside-Diphosphates -> ADP + Nucleoside-Triphosphates  (system)
   Genes: lp_0242

85. melibiose:H+/Na+/Li+ symporter;melibiose:H+ symporter
   ->
   Genes: lp_3468 or lp_3486

86. transport of phosphate, EC 3.6.3.27
   ATP + H2O -> ADP + H+ + phosphate  (system)
   Genes: lp_0747 or lp_0748 or lp_0749 or lp_0750

87. transport of alpha-L-arabinopyranose
   ->
   Genes: lp_3082

88. L-cysteine exporter, EC 3.6.3.21
   ATP + H2O -> ADP + H+ + phosphate  (system)
   Genes: lp_1128 or lp_1129

89. transport of Fe(2+)
   ->
   Genes: lp_0275 or lp_1295 or lp_2992

90. diaminopimelate ABC transporter
   ATP + H2O -> ADP + H+ + phosphate  (system)
   Genes: lp_0299 or lp_0882 or lp_0883 or lp_1074 or lp_1393 or lp_2111 or lp_2314 or lp_3000 or lp_3209 or lp_3210 or lp_3211 or lp_3214

91. L-glutamate:H+ symporter
   ->
   Genes: lp_2818

92. transport of deoxycytidine
   ->
   Genes: lp_3204

93. Zn2+ ABC transporter
   ATP + H2O -> ADP + H+ + phosphate  (system)
   Genes: lp_0463 or lp_1096 or lp_1945

94. putrescine/spermidine ABC transporter, EC 3.6.3.31
   ATP + H2O -> ADP + H+ + phosphate  (system)
   Genes: lp_0315 or lp_0316 or lp_0317 or lp_0318 or lp_1750

95. D-cysteine ABC transporter
   ATP + H2O -> ADP + H+ + phosphate  (system)
   Genes: lp_0299 or lp_0882 or lp_0883 or lp_1074 or lp_1393 or lp_2111 or lp_2314 or lp_3000 or lp_3209 or lp_3210 or lp_3211 or lp_3214

96. diffusion of glycerol
   <->
   Genes: lp_0171 or lp_0372 or lp_3436

97. transport of adenosine
   ->
   Genes: lp_3204

98. L-cystine ABC transporter, EC 3.6.3.21
   ATP + H2O -> ADP + H+ + phosphate  (system)
   Genes: lp_0299 or lp_0882 or lp_0883 or lp_1074 or lp_1393 or lp_2111 or lp_2314 or lp_3000 or lp_3209 or lp_3210 or lp_3211 or lp_3214

99. transport of D-cycloserine
   ->
   Genes: lp_1811 or lp_2240 or lp_3339
   Evidence: PMID 4574696, 1097389

100. methionine aminopeptidase, EC 3.4.11.18
   Protein-With-N-Terminal-Met + H2O -> L-methionine + H+ + C-terminal proteinogenic amino-acid residue  (system)
   Genes: lp_0257

101. methionine transport
   ATP + H2O -> ADP + H+ + phosphate  (system)
   Genes: lp_1744 or lp_1745 or lp_1746 or lp_2350 or lp_2351 or lp_2352 or lp_2739 or lp_2823 or lp_2857

102. putrescine:H+ symporter PlaP;putrescine:H+ symporter PuuP
   ->
   Genes: lp_2920 or lp_3278

103. maltose ABC transporter, EC 3.6.3.19
   ATP + H2O -> ADP + H+ + phosphate  (system)
   Genes: lp_0175 or lp_0176 or lp_0177 or lp_1324

104. transport of salicin;transport and phosphorylation of salicin, EC 2.7.1.199
   salicin + Hpr-pi-phospho-L-histidines -> salicin 6-phosphate + -His-  (system)
   Genes: lp_0264 or lp_0265 or lp_0884 or lp_0886 or lp_0905 or lp_3133 or lp_3219 or lp_3229 or lp_3240 or lp_3513 or lp_3520 or lp_3527

105. galactoside-arabinose galactohydrolase
   3-O-beta-D-galactopyranosyl-D-arabinose + H2O -> aldehydo-D-arabinose + beta-D-galactose  (system)
   Genes: lp_3483

106. adenine transporter
   ->
   Genes: lp_0848 or lp_2712

107. 23S rRNA pseudouridine2605 synthase, EC 5.4.99.22
   23S-rRNA-uridine2605 -> 23S-rRNA-pseudouridine2605  (system)
   Genes: lp_1888

108. S-methyl-L-methionine transporter
   ->
   Genes: lp_1297

109. transport of D-serine
   ->
   Genes: lp_1811 or lp_2240 or lp_3339
   Evidence: PMID 4574696, 1097389

110. psicoselysine transporter
   ->
   Genes: lp_0888

111. transport of L-valine
   ATP + H2O -> ADP + H+ + phosphate  (system)
   Genes: lp_2981 or lp_2982 or lp_2983 or lp_2984 or lp_2985

112. transport of D-alanine
   ->
   Genes: lp_1811 or lp_2240 or lp_3339

113. transport of L-glutamate, EC 3.6.3.21
   ATP + H2O -> ADP + H+ + phosphate  (system)
   Genes: lp_0878

114. glycine betaine ABC transporter
   ATP + H2O -> ADP + H+ + phosphate  (system)
   Genes: lp_0367 or lp_0368 or lp_1607 or lp_1608 or lp_1610

115. L-cysteine ABC transporter, EC 3.6.3.21
   ATP + H2O -> ADP + H+ + phosphate  (system)
   Genes: lp_0299 or lp_0882 or lp_0883 or lp_1074 or lp_1393 or lp_2111 or lp_2314 or lp_3000 or lp_3209 or lp_3210 or lp_3211 or lp_3214

116. fucose:H+ symporter
   ->
   Genes: lp_0498

117. branched chain amino acid transporter BrnQ
   ->
   Genes: lp_0399 or lp_2213 or lp_3466

118. Sodium independent leucine transport;sodium independent leucine plasma membrane transport
   ->
   Genes: lp_0861 or lp_1120

119. (S)-lactate transporter
   ->
   Genes: lp_1814

120. calcium-transporting ATPase, EC 3.6.3.8
   ATP + H2O <-> ADP + H+ + phosphate  (system)
   Genes: lp_0124 or lp_0567 or lp_3398

121. (S)-NADHX dehydratase, EC 4.2.1.136
   ADP + (S)-NADHX -> AMP + NADH + H+ + phosphate  (system)
   Genes: lp_1320
   Evidence: PMID 21994945

122. maltotriose ABC transporter
   ATP + H2O -> ADP + H+ + phosphate  (system)
   Genes: lp_0175 or lp_0176 or lp_0177 or lp_1324

123. selenite ABC transporter;selenite  ABC transporter
   ATP + H2O -> ADP + H+ + phosphate  (system)
   Genes: lp_0100 or lp_0149 or lp_3225

124. diffusion of urea
   <->
   Genes: lp_0171 or lp_0372 or lp_3436

125. lipid II flippase
   ->
   Genes: lp_2137

126. Transport of L-Ala-D-Glu-meso-A2pm
   ATP + H2O -> ADP + H+ + phosphate  (system)
   Genes: lp_0018 or lp_1262 or lp_1263 or lp_1264 or lp_1265 or lp_3686

127. transport of ferric enterobactin, EC 3.6.3.34
   ATP + H2O -> ADP + H+ + phosphate  (system)
   Genes: lp_1476

128. transport of lipopolysaccharide
   ->
   Genes: lp_1455

129. transport of thymidine
   ->
   Genes: lp_3204

130. GTPase;GTPase, ribosome-stimulated;GTP triphosphatase;GTP phosphohydrolase;GTP phosphatase, EC 3.6.5.1, 3.6.5.2, 3.6.5.3, 3.6.5.4, 3.6.5.5, 3.6.5.6, 3.6.1.15
   GTP + H2O -> GDP + H+ + phosphate  (system)
   Genes: lp_0896 or lp_1027 or lp_1255 or lp_1620 or lp_1687 or lp_1881 or lp_1967 or lp_2015 or lp_2119 or lp_2146 or lp_3120

131. transport of gentisate
   ->
   Genes: lp_2514
   Evidence: PMID 22808015

132. transport of L-phenylalanine;L-phenylalanine transport, EC 3.6.3.22
   ATP + H2O -> ADP + H+ + phosphate  (system)
   Genes: lp_2981 or lp_2982 or lp_2983 or lp_2984 or lp_2985

133. lysyl-phosphatidylglycerol flippase
   ->
   Genes: lp_0690

134. methionine transport
   ATP + H2O -> ADP + H+ + phosphate  (system)
   Genes: lp_1744 or lp_1745 or lp_1746 or lp_2350 or lp_2351 or lp_2352 or lp_2739 or lp_2823 or lp_2857

135. melibiose:H+/Na+/Li+ symporter
   ->
   Genes: lp_3468 or lp_3486

136. transport of poly-beta-1,6-N-acetyl-D-glucosamine
   ->
   Genes: lp_1524 or lp_2716

137. 16S rRNA m4C1402 methyltransferase, EC 2.1.1.199
   16S rRNA cytosine + S-adenosyl-L-methionine -> 16S-rRNA-N4-methylcytidine1402 + S-adenosyl-L-homocysteine + H+  (system)
   Genes: lp_2202

138. FMN phosphatase, EC 3.1.3.102
   FMN + H2O -> phosphate + riboflavin  (system)
   Genes: lp_0395 or lp_1876

139. tRNA (adenine22-N1)-methyltransferase, EC 2.1.1.217
   S-adenosyl-L-methionine + an adenine22 in tRNA -> S-adenosyl-L-homocysteine + H+ + N1-methyladenine22 in tRNA  (system)
   Genes: lp_1906

140. tRNA (5-methoxycarbonylmethoxyuridine)-ribose methyltransferase
   5-methoxycarbonylmethoxyU34-tRNA + S-adenosyl-L-methionine -> S-adenosyl-L-homocysteine + H+ + a 5-(methoxycarbonylmethoxy)-2'-O-methyluridine34 in tRNA  (system)
   Genes: lp_2211

141. 2',3'-cyclic nucleotide 2'-phosphodiesterase, EC 3.1.4.16
   Cyclic-2-3-Ribonucleoside-Monophosphates + H2O -> 3-Phosphomonucleotides + H+  (system)
   Genes: lp_3400

142. 3'-nucleotidase;nucleoside 3'-monophosphate phosphatase, EC 3.1.3.6
   3-Phosphomonucleotides + H2O -> phosphate + Ribonucleosides  (system)
   Genes: lp_3400

143. 16S rRNA pseudouridine516 synthase, EC 5.4.99.19
   16S-rRNA-uridine516 -> 16S-rRNA-pseudouridine516  (system)
   Genes: lp_1319

144. NADH:quinone reductase, FMN dependent
   NADH + H+ + 2 Quinones -> NAD+ + 2 Semiquinones  (system)
   Genes: lp_0955

145. guanosine 2'3'-cyclic phosphodiesterase, EC 3.1.4.16
   guanosine 2',3'-cyclic monophosphate + H2O -> guanosine 3'-monophosphate + H+  (system)
   Genes: lp_3400

146. guanosine 3' nucleotidase, EC 3.1.3.6
   guanosine 3'-monophosphate + H2O -> guanosine + phosphate  (system)
   Genes: lp_3400
   Evidence: PMID 15489502

147. 23S rRNA m3Psi1915 methyltransferase, EC 2.1.1.177
   23S-rRNA-pseudouridine1915 + S-adenosyl-L-methionine -> 23S-rRNA-N3-methylpseudouridine1915 + S-adenosyl-L-homocysteine + H+  (system)
   Genes: lp_0045

148. 23S rRNA m1G745 methyltransferase, EC 2.1.1.187
   23S-rRNA-guanine-745 + S-adenosyl-L-methionine -> 23S-rRNA-N1-methylguanine745 + S-adenosyl-L-homocysteine + H+  (system)
   Genes: lp_2215

149. D-arabitol 5-phosphate dehydrogenase
   D-arabitol 5-phosphate + NAD+ <-> NADH + H+ + D-ribulose 5-phosphate  (system)
   Genes: lp_3545
   Evidence: PMID 12467497

150. D-ribulose 5-phosphate 1-dehydrogenase
   NADH + H+ + D-ribulose 5-phosphate -> 1-deoxy-D-xylulose 5-phosphate + NAD+ + H2O  (system)
   Genes: lp_2890
   Evidence: PMID 25326299

151. NADH pyrophosphatase, EC 3.6.1.22
   NADH + H2O -> AMP + reduced beta-nicotinamide D-ribonucleotide + 2 H+  (system)
   Genes: lp_3123

152. flavin transferase, EC 2.7.1.180
   FAD + -Thr- -> AMP + Protein-flavinated-threonines  (system)
   Genes: lp_1072 or lp_2936 or lp_3492
   Evidence: PMID 23558683

153. glutathione exporter
   ATP + H2O -> ADP + H+ + phosphate  (system)
   Genes: lp_1128 or lp_1129

154. D-fructuronate reductase
   (2S,3S,4S)-2,3,4,6-tetrahydroxy-5-oxohexanoate + NADPH + H+ -> D-mannonate + NADP+  (system)
   Genes: lp_3500
   Evidence: PMID 22925190

155. deoxyinosine triphosphate pyrophosphatase, EC 3.6.1.66
   dITP + H2O -> dIMP + diphosphate + H+  (system)
   Genes: lp_2267 or lp_3295

156. 23S rRNA m7G2069 methyltransferase, EC 2.1.1.264
   23S-rRNA-guanine-2069 + S-adenosyl-L-methionine -> 23S-rRNA-N7-methylguanine-2069 + S-adenosyl-L-homocysteine  (system)
   Genes: lp_1756

157. cysteine desulfurase;cysteine desulfurtrase;L-cysteine desulfurase, EC 2.8.1.7
   L-cysteine + Unsulfurated-Sulfur-Acceptors -> L-alanine + S-sulfanyl-[sulfur acceptor]  (system)
   Genes: lp_1470 or lp_2326

158. 3-chloro-1-phenyl-1-propanone reductase
   3-chloro-1-phenyl-1-propanone + NADPH + H+ -> (S)-3-chloro-1-phenyl-1-propanol + NADP+  (system)
   Genes: lp_3098
   Evidence: PMID 20111861

159. lipoate:protein ligase;lipoate-apo-GcvH protein ligase, EC 6.3.1.20
   ATP + Gcv-H + (R)-lipoate -> AMP + diphosphate + PROTEIN-LIPOYLLYSINE + H+  (system)
   Genes: lp_2643

160. citrate lyase, EC 4.1.3.6
   citrate -> acetate + oxaloacetate  (system)
   Genes: lp_1109

161. NADH-azoreductase
   methyl red + 2 NADH + 2 H+ -> anthranilate + N,N'-dimethyl-p-phenylenediamine + 2 NAD+  (system)
   Genes: lp_0955

162. 23S rRNA 2'-O-ribose G2251 methyltransferase, EC 2.1.1.185
   23S-rRNA-guanine-2551 + S-adenosyl-L-methionine -> 2-O-methylguanosine2251 in 23S rRNA + S-adenosyl-L-homocysteine + H+  (system)
   Genes: lp_0612

163. O6-alkylguanine-DNA-alkyltransferase;O-6-methylguanine-DNA methyltransferase, EC 2.1.1.63
   DNA (CONTAINING 6-O-METHYLGUANINE) + PROT-CYS -> DNA-Guanines + Protein-S-methyl-L-cysteine  (system)
   Genes: lp_2848